One subsystem of Lactobacillus iners LactinV 03V1-b (Tjmoutinho/Lactobacillus), a genome-scale metabolic model of Lactobacillus iners: 3 reactions and 2 genes.
The model file names no subsystems; reactions are grouped by the subsystem or pathway that their identifiers have in BiGG, VMH, KEGG or MetaCyc, so a group may be only a fragment of its pathway.

- L-Glutamate <-> D-Glutamate in the cytosol. glutamate racemase (EC 5.1.1.3), encoded by 879298_._3_._peg_._186.
- ATP + D-Glutamate + UDP-N-acetylmuramoyl-L-alanine -> ADP + Phosphate + H+ + UDP-N-acetylmuramoyl-L-alanyl-D-glutamate in the cytosol. UDP-N-acetylmuramoyl-L-alanine:D-glutamate ligase(ADP-forming) (EC 6.3.2.9), encoded by 879298_._3_._peg_._457.
- ATP + L-Alanine + UDP-MurNAc -> ADP + Phosphate + H+ + UDP-N-acetylmuramoyl-L-alanine in the cytosol. UDP-N-acetylmuramate:L-alanine ligase (ADP-forming) (EC 6.3.2.8), no gene assigned.

Genes: 879298_._3_._peg_._457, 879298_._3_._peg_._186

Subsystem: D-Glutamine and D-glutamate metabolism